Keratan sulfate biosynthesis in Homo sapiens
Subsystem of Generic genome-scale metabolic model of Homo sapiens (vttresearch/Comp2GPR), a genome-scale metabolic model of Homo sapiens. It holds 59 reactions and 21 genes.
The model file names no subsystems; reactions are grouped by the subsystem or pathway that their identifiers have in BiGG, VMH, KEGG or MetaCyc, so a group may be only a fragment of its pathway.

1. N-acetyllactosaminide alpha-2,3-sialyltransferase (CMP-N-acetylneuraminate) (MAR07335), EC 2.4.3.6
   CMP-N-acetylneuraminate + l2fn2m2masn → CMP + H+ + keratan sulfate I biosynthesis, precursor 1  (Golgi apparatus)
   Genes: ST3GAL4 or ST3GAL3

2. UDP-GlcNAc:betaGal beta-1,3-N-acetylglucosaminyltransferase (MAR07336), EC 2.4.1.-
   keratan sulfate I biosynthesis, precursor 1 + UDP-N-acetylglucosamine → H+ + keratan sulfate I biosynthesis, precursor 2 + UDP  (Golgi apparatus)
   Genes: B3GNT7 or B3GNT2 or B4GAT1 or B3GNT4 or B3GNT8 or B3GNT3

3. beta-1,4-galactosyltransferase (keratan sulfate I biosynthesis, precursor 2) (MAR07337), EC 2.4.1.-
   keratan sulfate I biosynthesis, precursor 2 + UDP-galactose → H+ + keratan sulfate I biosynthesis, precursor 3 + UDP  (Golgi apparatus)
   Genes: B4GALT1 or B4GALT2 or B4GALT5 or B4GALT3

4. UDP-GlcNAc:betaGal beta-1,3-N-acetylglucosaminyltransferase (MAR07338), EC 2.4.1.-
   keratan sulfate I biosynthesis, precursor 3 + UDP-N-acetylglucosamine → H+ + keratan sulfate I biosynthesis, precursor 4 + UDP  (Golgi apparatus)
   Genes: B3GNT7 or B3GNT2 or B4GAT1 or B3GNT4 or B3GNT8 or B3GNT3

5. carbohydrate sulfotransferase (keratan sulfate I biosynthesis, precursor 4) (MAR07339), EC 2.8.2.-
   keratan sulfate I biosynthesis, precursor 4 + PAPS → H+ + keratan sulfate I biosynthesis, precursor 5 + PAP  (Golgi apparatus)
   Genes: CHST4 or CHST2 or CHST6

6. beta-1,4-galactosyltransferase (keratan sulfate I biosynthesis, precursor 5) (MAR07340), EC 2.4.1.-
   keratan sulfate I biosynthesis, precursor 5 + UDP-galactose → H+ + keratan sulfate I biosynthesis, precursor 6 + UDP  (Golgi apparatus)
   Genes: B4GALT1 or B4GALT2 or B4GALT5 or B4GALT3

7. UDP-GlcNAc:betaGal beta-1,3-N-acetylglucosaminyltransferase (MAR07341), EC 2.4.1.-
   keratan sulfate I biosynthesis, precursor 6 + UDP-N-acetylglucosamine → H+ + keratan sulfate I biosynthesis, precursor 7 + UDP  (Golgi apparatus)
   Genes: B3GNT7 or B3GNT2 or B4GAT1 or B3GNT4 or B3GNT8 or B3GNT3

8. carbohydrate sulfotransferase (keratan sulfate I biosynthesis, precursor 7) (MAR07342), EC 2.8.2.-
   keratan sulfate I biosynthesis, precursor 7 + PAPS → H+ + keratan sulfate I biosynthesis, precursor 8 + PAP  (Golgi apparatus)
   Genes: CHST4 or CHST2 or CHST6

9. beta-1,4-galactosyltransferase (keratan sulfate I biosynthesis, precursor 8) (MAR07343), EC 2.4.1.-
   keratan sulfate I biosynthesis, precursor 8 + UDP-galactose → H+ + keratan sulfate I biosynthesis, precursor 9 + UDP  (Golgi apparatus)
   Genes: B4GALT1 or B4GALT2 or B4GALT5 or B4GALT3

10. UDP-GlcNAc:betaGal beta-1,3-N-acetylglucosaminyltransferase (MAR07344), EC 2.4.1.-
   keratan sulfate I biosynthesis, precursor 9 + UDP-N-acetylglucosamine → H+ + keratan sulfate I biosynthesis, precursor 10 + UDP  (Golgi apparatus)
   Genes: B3GNT7 or B3GNT2 or B4GAT1 or B3GNT4 or B3GNT8 or B3GNT3

11. carbohydrate sulfotransferase (keratan sulfate I biosynthesis, precursor 10) (MAR07345), EC 2.8.2.-
   keratan sulfate I biosynthesis, precursor 10 + PAPS → H+ + keratan sulfate I biosynthesis, precursor 11 + PAP  (Golgi apparatus)
   Genes: CHST4 or CHST2 or CHST6

12. beta-1,4-galactosyltransferase (keratan sulfate I biosynthesis, precursor 11) (MAR07346), EC 2.4.1.-
   keratan sulfate I biosynthesis, precursor 11 + UDP-galactose → H+ + keratan sulfate I biosynthesis, precursor 12 + UDP  (Golgi apparatus)
   Genes: B4GALT1 or B4GALT2 or B4GALT5 or B4GALT3

13. UDP-GlcNAc:betaGal beta-1,3-N-acetylglucosaminyltransferase (MAR07347), EC 2.4.1.-
   keratan sulfate I biosynthesis, precursor 12 + UDP-N-acetylglucosamine → H+ + keratan sulfate I biosynthesis, precursor 13 + UDP  (Golgi apparatus)
   Genes: B3GNT7 or B3GNT2 or B4GAT1 or B3GNT4 or B3GNT8 or B3GNT3

14. carbohydrate sulfotransferase (keratan sulfate I biosynthesis, precursor 13) (MAR07348), EC 2.8.2.-
   keratan sulfate I biosynthesis, precursor 13 + PAPS → H+ + keratan sulfate I biosynthesis, precursor 14 + PAP  (Golgi apparatus)
   Genes: CHST4 or CHST2 or CHST6

15. beta-1,4-galactosyltransferase (keratan sulfate I biosynthesis, precursor 14) (MAR07349), EC 2.4.1.-
   keratan sulfate I biosynthesis, precursor 14 + UDP-galactose → H+ + keratan sulfate I biosynthesis, precursor 15 + UDP  (Golgi apparatus)
   Genes: B4GALT1 or B4GALT2 or B4GALT5 or B4GALT3

16. UDP-GlcNAc:betaGal beta-1,3-N-acetylglucosaminyltransferase (MAR07350), EC 2.4.1.-
   keratan sulfate I biosynthesis, precursor 15 + UDP-N-acetylglucosamine → H+ + keratan sulfate I biosynthesis, precursor 16 + UDP  (Golgi apparatus)
   Genes: B3GNT7 or B3GNT2 or B4GAT1 or B3GNT4 or B3GNT8 or B3GNT3

17. carbohydrate sulfotransferase (keratan sulfate I biosynthesis, precursor 16) (MAR07351), EC 2.8.2.-
   keratan sulfate I biosynthesis, precursor 16 + PAPS → H+ + keratan sulfate I biosynthesis, precursor 17 + PAP  (Golgi apparatus)
   Genes: CHST4 or CHST2 or CHST6

18. beta-1,4-galactosyltransferase (keratan sulfate I biosynthesis, precursor 17) (MAR07352), EC 2.4.1.-
   keratan sulfate I biosynthesis, precursor 17 + UDP-galactose → H+ + keratan sulfate I biosynthesis, precursor 18 + UDP  (Golgi apparatus)
   Genes: B4GALT1 or B4GALT2 or B4GALT5 or B4GALT3

19. UDP-GlcNAc:betaGal beta-1,3-N-acetylglucosaminyltransferase (MAR07353), EC 2.4.1.-
   keratan sulfate I biosynthesis, precursor 18 + UDP-N-acetylglucosamine → H+ + keratan sulfate I biosynthesis, precursor 19 + UDP  (Golgi apparatus)
   Genes: B3GNT7 or B3GNT2 or B4GAT1 or B3GNT4 or B3GNT8 or B3GNT3

20. carbohydrate sulfotransferase (keratan sulfate I biosynthesis, precursor 19) (MAR07354), EC 2.8.2.-
   keratan sulfate I biosynthesis, precursor 19 + PAPS → H+ + keratan sulfate I biosynthesis, precursor 20 + PAP  (Golgi apparatus)
   Genes: CHST4 or CHST2 or CHST6

21. beta-1,4-galactosyltransferase (keratan sulfate I biosynthesis, precursor 20) (MAR07355), EC 2.4.1.-
   keratan sulfate I biosynthesis, precursor 20 + UDP-galactose → H+ + keratan sulfate I biosynthesis, precursor 21 + UDP  (Golgi apparatus)
   Genes: B4GALT1 or B4GALT2 or B4GALT5 or B4GALT3

22. UDP-GlcNAc:betaGal beta-1,3-N-acetylglucosaminyltransferase (MAR07356), EC 2.4.1.-
   keratan sulfate I biosynthesis, precursor 21 + UDP-N-acetylglucosamine → H+ + keratan sulfate I biosynthesis, precursor 22 + UDP  (Golgi apparatus)
   Genes: B3GNT7 or B3GNT2 or B4GAT1 or B3GNT4 or B3GNT8 or B3GNT3

23. carbohydrate sulfotransferase (keratan sulfate I biosynthesis, precursor 22) (MAR07357), EC 2.8.2.-
   keratan sulfate I biosynthesis, precursor 22 + PAPS → H+ + keratan sulfate I biosynthesis, precursor 23 + PAP  (Golgi apparatus)
   Genes: CHST4 or CHST2 or CHST6

24. beta-1,4-galactosyltransferase (keratan sulfate I biosynthesis, precursor 23) (MAR07358), EC 2.4.1.-
   keratan sulfate I biosynthesis, precursor 23 + UDP-galactose → H+ + keratan sulfate I biosynthesis, precursor 24 + UDP  (Golgi apparatus)
   Genes: B4GALT1 or B4GALT2 or B4GALT5 or B4GALT3

25. UDP-GlcNAc:betaGal beta-1,3-N-acetylglucosaminyltransferase (MAR07359), EC 2.4.1.-
   keratan sulfate I biosynthesis, precursor 24 + UDP-N-acetylglucosamine → H+ + keratan sulfate I biosynthesis, precursor 25 + UDP  (Golgi apparatus)
   Genes: B3GNT7 or B3GNT2 or B4GAT1 or B3GNT4 or B3GNT8 or B3GNT3

26. carbohydrate sulfotransferase (keratan sulfate I biosynthesis, precursor 25) (MAR07360), EC 2.8.2.-
   keratan sulfate I biosynthesis, precursor 25 + PAPS → H+ + keratan sulfate I biosynthesis, precursor 26 + PAP  (Golgi apparatus)
   Genes: CHST4 or CHST2 or CHST6

27. beta-1,4-galactosyltransferase (keratan sulfate I biosynthesis, precursor 26) (MAR07361), EC 2.4.1.-
   keratan sulfate I biosynthesis, precursor 26 + UDP-galactose → H+ + keratan sulfate I biosynthesis, precursor 27 + UDP  (Golgi apparatus)
   Genes: B4GALT1 or B4GALT2 or B4GALT5 or B4GALT3

28. UDP-GlcNAc:betaGal beta-1,3-N-acetylglucosaminyltransferase (MAR07362), EC 2.4.1.-
   keratan sulfate I biosynthesis, precursor 27 + UDP-N-acetylglucosamine → H+ + keratan sulfate I biosynthesis, precursor 28 + UDP  (Golgi apparatus)
   Genes: B3GNT7 or B3GNT2 or B4GAT1 or B3GNT4 or B3GNT8 or B3GNT3

29. carbohydrate sulfotransferase (keratan sulfate I biosynthesis, precursor 28) (MAR07363), EC 2.8.2.-
   keratan sulfate I biosynthesis, precursor 28 + PAPS → H+ + keratan sulfate I biosynthesis, precursor 29 + PAP  (Golgi apparatus)
   Genes: CHST4 or CHST2 or CHST6

30. beta-1,4-galactosyltransferase (keratan sulfate I biosynthesis, precursor 29) (MAR07364), EC 2.4.1.-
   keratan sulfate I biosynthesis, precursor 29 + UDP-galactose → H+ + keratan sulfate I biosynthesis, precursor 30 + UDP  (Golgi apparatus)
   Genes: B4GALT1 or B4GALT2 or B4GALT5 or B4GALT3

31. UDP-GlcNAc:betaGal beta-1,3-N-acetylglucosaminyltransferase (MAR07365), EC 2.4.1.-
   keratan sulfate I biosynthesis, precursor 30 + UDP-N-acetylglucosamine → H+ + keratan sulfate I biosynthesis, precursor 31 + UDP  (Golgi apparatus)
   Genes: B3GNT7 or B3GNT2 or B4GAT1 or B3GNT4 or B3GNT8 or B3GNT3

32. carbohydrate sulfotransferase (keratan sulfate I biosynthesis, precursor 31) (MAR07366), EC 2.8.2.-
   keratan sulfate I biosynthesis, precursor 31 + PAPS → H+ + keratan sulfate I biosynthesis, precursor 32 + PAP  (Golgi apparatus)
   Genes: CHST4 or CHST2 or CHST6

33. beta-1,4-galactosyltransferase (keratan sulfate I biosynthesis, precursor 32) (MAR07367), EC 2.4.1.-
   keratan sulfate I biosynthesis, precursor 32 + UDP-galactose → H+ + keratan sulfate I biosynthesis, precursor 33 + UDP  (Golgi apparatus)
   Genes: B4GALT1 or B4GALT2 or B4GALT5 or B4GALT3

34. UDP-GlcNAc:betaGal beta-1,3-N-acetylglucosaminyltransferase (MAR07368), EC 2.4.1.-
   keratan sulfate I biosynthesis, precursor 33 + UDP-N-acetylglucosamine → H+ + keratan sulfate I biosynthesis, precursor 34 + UDP  (Golgi apparatus)
   Genes: B3GNT7 or B3GNT2 or B4GAT1 or B3GNT4 or B3GNT8 or B3GNT3

35. carbohydrate sulfotransferase (keratan sulfate I biosynthesis, precursor 34) (MAR07369), EC 2.8.2.-
   keratan sulfate I biosynthesis, precursor 34 + PAPS → H+ + keratan sulfate I biosynthesis, precursor 35 + PAP  (Golgi apparatus)
   Genes: CHST4 or CHST2 or CHST6

36. beta-1,4-galactosyltransferase (keratan sulfate I biosynthesis, precursor 35) (MAR07370), EC 2.4.1.-
   keratan sulfate I biosynthesis, precursor 35 + UDP-galactose → H+ + keratan sulfate I biosynthesis, precursor 36 + UDP  (Golgi apparatus)
   Genes: B4GALT1 or B4GALT2 or B4GALT5 or B4GALT3

37. chondroitin 6-sulfotransferase (keratan sulfate I biosynthesis, precursor 36) (MAR07371), EC 2.8.2.17, 2.8.2.21
   keratan sulfate I biosynthesis, precursor 36 + PAPS → H+ + keratan sulfate I + PAP  (Golgi apparatus)
   Genes: CHST3 or CHST7 or CHST1

38. beta-galactoside alpha-2,3-sialyltransferase (CMP-N-acetylneuraminate) (MAR07442), EC 2.4.3.4
   CMP-N-acetylneuraminate + core 2 → CMP + H+ + keratan sulfate II biosynthesis, precursor 1  (Golgi apparatus)
   Genes: ST3GAL1 or ST3GAL4 or ST3GAL2

39. beta-1,4-galactosyltransferase (keratan sulfate II biosynthesis, precursor 1) (MAR07443), EC 2.4.1.-
   keratan sulfate II biosynthesis, precursor 1 + UDP-galactose → H+ + keratan sulfate II biosynthesis, precursor 2 + UDP  (Golgi apparatus)
   Genes: B4GALT1 or B4GALT2 or B4GALT5 or B4GALT3

40. UDP-GlcNAc:betaGal beta-1,3-N-acetylglucosaminyltransferase (MAR07444), EC 2.4.1.-
   keratan sulfate II biosynthesis, precursor 2 + UDP-N-acetylglucosamine → H+ + keratan sulfate II biosynthesis, precursor 3 + UDP  (Golgi apparatus)
   Genes: B3GNT7 or B3GNT2 or B4GAT1 or B3GNT4 or B3GNT8 or B3GNT3

41. beta-1,4-galactosyltransferase (keratan sulfate II biosynthesis, precursor 3) (MAR07445), EC 2.4.1.-
   keratan sulfate II biosynthesis, precursor 3 + UDP-galactose → H+ + keratan sulfate II biosynthesis, precursor 4 + UDP  (Golgi apparatus)
   Genes: B4GALT1 or B4GALT2 or B4GALT5 or B4GALT3

42. UDP-GlcNAc:betaGal beta-1,3-N-acetylglucosaminyltransferase (MAR07446), EC 2.4.1.-
   keratan sulfate II biosynthesis, precursor 4 + UDP-N-acetylglucosamine → H+ + keratan sulfate II biosynthesis, precursor 5 + UDP  (Golgi apparatus)
   Genes: B3GNT7 or B3GNT2 or B4GAT1 or B3GNT4 or B3GNT8 or B3GNT3

43. carbohydrate sulfotransferase (keratan sulfate II biosynthesis, precursor 5) (MAR07447), EC 2.8.2.-
   keratan sulfate II biosynthesis, precursor 5 + PAPS → H+ + keratan sulfate II biosynthesis, precursor 6 + PAP  (Golgi apparatus)
   Genes: CHST4 or CHST2 or CHST6

44. beta-1,4-galactosyltransferase (keratan sulfate II biosynthesis, precursor 6) (MAR07448), EC 2.4.1.-
   keratan sulfate II biosynthesis, precursor 6 + UDP-galactose → H+ + keratan sulfate II biosynthesis, precursor 7 + UDP  (Golgi apparatus)
   Genes: B4GALT1 or B4GALT2 or B4GALT5 or B4GALT3

45. UDP-GlcNAc:betaGal beta-1,3-N-acetylglucosaminyltransferase (MAR07449), EC 2.4.1.-
   keratan sulfate II biosynthesis, precursor 7 + UDP-N-acetylglucosamine → H+ + keratan sulfate II biosynthesis, precursor 8 + UDP  (Golgi apparatus)
   Genes: B3GNT7 or B3GNT2 or B4GAT1 or B3GNT4 or B3GNT8 or B3GNT3

46. carbohydrate sulfotransferase (keratan sulfate II biosynthesis, precursor 8) (MAR07450), EC 2.8.2.-
   keratan sulfate II biosynthesis, precursor 8 + PAPS → H+ + keratan sulfate II biosynthesis, precursor 9 + PAP  (Golgi apparatus)
   Genes: CHST5 or CHST4 or CHST2 or CHST6

47. beta-1,4-galactosyltransferase (keratan sulfate II biosynthesis, precursor 9) (MAR07451), EC 2.4.1.-
   keratan sulfate II biosynthesis, precursor 9 + UDP-galactose → H+ + keratan sulfate II biosynthesis, precursor 10 + UDP  (Golgi apparatus)
   Genes: B4GALT1 or B4GALT2 or B4GALT5 or B4GALT3

48. chondroitin 6-sulfotransferase (keratan sulfate II biosynthesis, precursor 10) (MAR07452), EC 2.8.2.17, 2.8.2.21
   keratan sulfate II biosynthesis, precursor 10 + PAPS → H+ + keratan sulfate II (core 2-linked) + PAP  (Golgi apparatus)
   Genes: CHST3 or CHST7 or CHST1

49. beta-1,4-galactosyltransferase (core 4) (MAR07471), EC 2.4.1.-
   core 4 + 2 UDP-galactose → 2 H+ + keratan sulfate II (core 4-linked), biosynthesis, precursor 1 + 2 UDP  (Golgi apparatus)
   Genes: B4GALT1 or B4GALT2 or B4GALT5 or B4GALT3

50. beta-galactoside alpha-2,3-sialyltransferase (CMP-N-acetylneuraminate) (MAR07472), EC 2.4.3.4
   CMP-N-acetylneuraminate + keratan sulfate II (core 4-linked), biosynthesis, precursor 1 → CMP + H+ + keratan sulfate II (core 4-linked), biosynthesis, precursor 2  (Golgi apparatus)
   Genes: ST3GAL1 or ST3GAL4 or ST3GAL2

51. UDP-GlcNAc:betaGal beta-1,3-N-acetylglucosaminyltransferase (MAR07473), EC 2.4.1.-
   keratan sulfate II (core 4-linked), biosynthesis, precursor 2 + UDP-N-acetylglucosamine → H+ + keratan sulfate II (core 4-linked), biosynthesis, precursor 3 + UDP  (Golgi apparatus)
   Genes: B3GNT7 or B3GNT2 or B4GAT1 or B3GNT4 or B3GNT8 or B3GNT3

52. beta-1,4-galactosyltransferase (MAR07474), EC 2.4.1.-
   keratan sulfate II (core 4-linked), biosynthesis, precursor 3 + UDP-galactose → H+ + keratan sulfate II (core 4-linked), biosynthesis, precursor 4 + UDP  (Golgi apparatus)
   Genes: B4GALT1 or B4GALT2 or B4GALT5 or B4GALT3

53. UDP-GlcNAc:betaGal beta-1,3-N-acetylglucosaminyltransferase (MAR07475), EC 2.4.1.-
   keratan sulfate II (core 4-linked), biosynthesis, precursor 4 + UDP-N-acetylglucosamine → H+ + keratan sulfate II (core 4-linked), biosynthesis, precursor 5 + UDP  (Golgi apparatus)
   Genes: B3GNT7 or B3GNT2 or B4GAT1 or B3GNT4 or B3GNT8 or B3GNT3

54. carbohydrate sulfotransferase (MAR07476), EC 2.8.2.-
   keratan sulfate II (core 4-linked), biosynthesis, precursor 5 + PAPS → H+ + keratan sulfate II (core 4-linked), biosynthesis, precursor 6 + PAP  (Golgi apparatus)
   Genes: CHST4 or CHST2 or CHST6

55. beta-1,4-galactosyltransferase (MAR07477), EC 2.4.1.-
   keratan sulfate II (core 4-linked), biosynthesis, precursor 6 + UDP-galactose → H+ + keratan sulfate II (core 4-linked), biosynthesis, precursor 7 + UDP  (Golgi apparatus)
   Genes: B4GALT1 or B4GALT2 or B4GALT5 or B4GALT3

56. UDP-GlcNAc:betaGal beta-1,3-N-acetylglucosaminyltransferase (MAR07478), EC 2.4.1.-
   keratan sulfate II (core 4-linked), biosynthesis, precursor 7 + UDP-N-acetylglucosamine → H+ + keratan sulfate II (core 4-linked), biosynthesis, precursor 8 + UDP  (Golgi apparatus)
   Genes: B3GNT7 or B3GNT2 or B4GAT1 or B3GNT4 or B3GNT8 or B3GNT3

57. carbohydrate sulfotransferase (MAR07479), EC 2.8.2.-
   keratan sulfate II (core 4-linked), biosynthesis, precursor 8 + PAPS → H+ + keratan sulfate II (core 4-linked), biosynthesis, precursor 9 + PAP  (Golgi apparatus)
   Genes: CHST4 or CHST2 or CHST6

58. beta-1,4-galactosyltransferase (MAR07480), EC 2.4.1.-
   keratan sulfate II (core 4-linked), biosynthesis, precursor 9 + UDP-galactose → H+ + keratan sulfate II (core 4-linked), biosynthesis, precursor 10 + UDP  (Golgi apparatus)
   Genes: B4GALT1 or B4GALT2 or B4GALT5 or B4GALT3

59. carbohydrate sulfotransferase (MAR07481), EC 2.8.2.17, 2.8.2.21
   keratan sulfate II (core 4-linked), biosynthesis, precursor 10 + PAPS → H+ + keratan sulfate II (core 4-linked) + PAP  (Golgi apparatus)
   Genes: CHST3 or CHST7 or CHST1